PlantCoreMetabolism v2.0.0 (cropsinsilico/tissue-specific-FBA-models): tRNAchargingpathway
Organism: an organism or community that the file does not name
20 reactions.

reaction | equation | compartment | EC | gene rule | PMID
LEUCINE_TRNA_LIGASE_RXN_c: LEUCINE--TRNA-LIGASE-RXN:Leucine--tRNA ligase | 0.65 ATP + 0.35 aATP + L-Leucine + H+ + LEU_tRNAs → AMP + Charged LEU tRNAs + 0.65 PPi + 0.35 aPPI | cytoplasm | 6.1.1.4 | - | -
ASPARTATE_TRNA_LIGASE_RXN_c: ASPARTATE--TRNA-LIGASE-RXN:Aspartate--tRNA ligase | L-ASPARTATE + 0.35 aATP + H+ + ASP_tRNAs + 0.65 ATP → AMP + 0.35 aPPI + Charged ASP tRNAs + 0.65 PPi | cytoplasm | 6.1.1.12 | - | -
GLUTAMINE_TRNA_LIGASE_RXN_c: GLUTAMINE--TRNA-LIGASE-RXN:Glutamine--tRNA ligase | 0.35 aATP + L-Glutamine + H+ + GLN_tRNAs + 0.65 ATP → 0.65 PPi + AMP + Charged GLN tRNAs + 0.35 aPPI | cytoplasm | 6.1.1.18 | - | -
GLURS_RXN_c: GLURS-RXN:Glutamate--tRNA ligase | 0.35 aATP + GLT_tRNAs + H+ + 0.65 ATP + L-Glutamate → 0.35 aPPI + Charged GLT tRNAs + AMP + 0.65 PPi | cytoplasm | 6.1.1.17 | - | -
TRP_TRNA_LIGASE_RXN_c: TRYTOPHAN--TRNA-LIGASE-RXN:Tryptophan--tRNA ligase | 0.65 ATP + H+ + Charged TRP tRNAs + L-Tryptophan + 0.35 aATP → 0.35 aPPI + 0.65 PPi + AMP + Charged TRP tRNAs | cytoplasm | 6.1.1.4 | - | -
SERINE_TRNA_LIGASE_RXN_c: SERINE--TRNA-LIGASE-RXN:Serine--tRNA ligase | 0.65 ATP + 0.35 aATP + L-Serine + SER_tRNAs + H+ → AMP + Charged SER tRNAs + 0.65 PPi + 0.35 aPPI | cytoplasm | 6.1.1.11 | - | -
HISTIDINE_TRNA_LIGASE_RXN_c: HISTIDINE--TRNA-LIGASE-RXN:Histidine--tRNA ligase | 0.65 ATP + 0.35 aATP + L-Histidine + H+ + HIS_tRNAs → 0.65 PPi + Charged HIS tRNAs + 0.35 aPPI + AMP | cytoplasm | 6.1.1.21 | - | -
THREONINE_TRNA_LIGASE_RXN_c: THREONINE--TRNA-LIGASE-RXN:Threonine--tRNA ligase | 0.35 aATP + L-Threonine + H+ + THR_tRNAs + 0.65 ATP → 0.35 aPPI + 0.65 PPi + AMP + Charged THR tRNAs | cytoplasm | 6.1.1.3 | - | -
CYS_TRNA_LIGASE_RXN_c: CYSTEINE--TRNA-LIGASE-RXN:Cysteine--tRNA ligase | Charged CYS tRNAs + 0.35 aATP + H+ + 0.65 ATP + L-Cysteine → 0.35 aPPI + AMP + Charged CYS tRNAs + 0.65 PPi | cytoplasm | 6.1.1.4 | - | -
LYSINE_TRNA_LIGASE_RXN_c: LYSINE--TRNA-LIGASE-RXN:Lysine--tRNA ligase | 0.65 ATP + 0.35 aATP + L-Lysine + LYS_tRNAs + H+ → AMP + 0.35 aPPI + Charged LYS tRNAs + 0.65 PPi | cytoplasm | 6.1.1.6 | - | -
ISOLEUCINE_TRNA_LIGASE_RXN_c: ISOLEUCINE--TRNA-LIGASE-RXN:Isoleucine--tRNA ligase | 0.35 aATP + H+ + L-Isoleucine + 0.65 ATP + ILE_tRNAs → 0.65 PPi + AMP + 0.35 aPPI + Charged ILE tRNAs | cytoplasm | 6.1.1.5 | - | -
GLYCINE_TRNA_LIGASE_RXN_c: GLYCINE--TRNA-LIGASE-RXN:Glycine--tRNA ligase | Glycine + 0.65 ATP + H+ + GLY_tRNAs + 0.35 aATP → 0.65 PPi + AMP + Charged GLY tRNAs + 0.35 aPPI | cytoplasm | 6.1.1.14 | - | -
ALANINE_TRNA_LIGASE_RXN_c: ALANINE--TRNA-LIGASE-RXN:Alanine--tRNA ligase | ALA_tRNAs + 0.35 aATP + L-ALPHA-ALANINE + H+ + 0.65 ATP → 0.35 aPPI + AMP + Charged ALA tRNAs + 0.65 PPi | cytoplasm | 6.1.1.7 | - | -
PHENYLALANINE_TRNA_LIGASE_RXN_c: PHENYLALANINE--TRNA-LIGASE-RXN:Phenylalanine--tRNA ligase | 0.65 ATP + 0.35 aATP + L-Phenylalanine + H+ + PHE_tRNAs → Charged PHE tRNAs + AMP + 0.65 PPi + 0.35 aPPI | cytoplasm | 6.1.1.20 | - | -
TYROSINE_TRNA_LIGASE_RXN_c: TYROSINE--TRNA-LIGASE-RXN:Tyrosine--tRNA ligase | L-Tyrosine + 0.65 ATP + 0.35 aATP + H+ + TYR_tRNAs → 0.35 aPPI + 0.65 PPi + AMP + Charged TYR tRNAs | cytoplasm | 6.1.1.1 | - | -
VALINE_TRNA_LIGASE_RXN_c: VALINE--TRNA-LIGASE-RXN:Valine--tRNA ligase | 0.35 aATP + H+ + VAL_tRNAs + L-Valine + 0.65 ATP → 0.35 aPPI + Charged VAL tRNAs + AMP + 0.65 PPi | cytoplasm | 6.1.1.9 | - | -
METHIONINE_TRNA_LIGASE_RXN_c: METHIONINE--TRNA-LIGASE-RXN:Methionine--tRNA ligase | 0.35 aATP + L-Methionine + H+ + MET_tRNAs + 0.65 ATP → Charged MET tRNAs + AMP + 0.65 PPi + 0.35 aPPI | cytoplasm | 6.1.1.10 | - | -
PRO_TRNA_LIGASE_RXN_c: PROLINE--TRNA-LIGASE-RXN:Proline--tRNA ligase | 0.65 ATP + L-Proline + Charged PRO tRNAs + H+ + 0.35 aATP → AMP + Charged PRO tRNAs + 0.65 PPi + 0.35 aPPI | cytoplasm | 6.1.1.4 | - | -
ASPARAGINE_TRNA_LIGASE_RXN_c: ASPARAGINE--TRNA-LIGASE-RXN:Asparagine--tRNA ligase | 0.35 aATP + ASN_tRNAs + H+ + L-Asparagine + 0.65 ATP → Charged ASN tRNAs + 0.35 aPPI + 0.65 PPi + AMP | cytoplasm | 6.1.1.22 | - | -
ARGININE_TRNA_LIGASE_RXN_c: ARGININE--TRNA-LIGASE-RXN:Arginine--tRNA ligase | L-Arginine + 0.35 aATP + H+ + ARG_tRNAs + 0.65 ATP → AMP + Charged ARG tRNAs + 0.65 PPi + 0.35 aPPI | cytoplasm | 6.1.1.19 | - | -